# Biosynthesis of nucleotide sugars - Uncultured Sphingopyxis sp. UC10
KEGG pathway sphu01250
Organism: Uncultured Sphingopyxis sp. UC10 (Prokaryotes > Bacteria > Alphaproteobacteria > Sphingopyxis)
Projected from a reference pathway through KEGG orthologs, so not all of it need apply to this organism.
Class: Pathway map

[UDP-MurNAc biosynthesis, Fru-6P => UDP-MurNAc (module M00995, complete in this genome)]
(1) D-Fructose 6-phosphate => D-Glucosamine 6-phosphate. L-Glutamine + D-Fructose 6-phosphate <=> L-Glutamate + D-Glucosamine 6-phosphate (R00768, EC 2.6.1.16). Catalysed by glutamine---fructose-6-phosphate transaminase (isomerizing): SPPYR_0955, glmS (SPPYR_2114).
(2) D-Glucosamine 6-phosphate => alpha-D-Glucosamine 1-phosphate. alpha-D-Glucosamine 1-phosphate <=> D-Glucosamine 6-phosphate (R02060, EC 5.4.2.10). Catalysed by phosphoglucosamine mutase: glmM (SPPYR_2143).
(3) alpha-D-Glucosamine 1-phosphate => N-Acetyl-alpha-D-glucosamine 1-phosphate. Acetyl-CoA + alpha-D-Glucosamine 1-phosphate <=> CoA + N-Acetyl-alpha-D-glucosamine 1-phosphate (R05332, EC 2.3.1.157). Catalysed by bifunctional UDP-N-acetylglucosamine pyrophosphorylase / glucosamine-1-phosphate N-acetyltransferase: glmU (SPPYR_2118).
(4) N-Acetyl-alpha-D-glucosamine 1-phosphate => UDP-N-acetyl-alpha-D-glucosamine. UTP + N-Acetyl-alpha-D-glucosamine 1-phosphate <=> Diphosphate + UDP-N-acetyl-alpha-D-glucosamine (R00416, EC 2.7.7.23). Catalysed by bifunctional UDP-N-acetylglucosamine pyrophosphorylase / glucosamine-1-phosphate N-acetyltransferase: glmU.
(5) UDP-N-acetyl-alpha-D-glucosamine => UDP-N-acetyl-3-(1-carboxyvinyl)-D-glucosamine. Phosphoenolpyruvate + UDP-N-acetyl-alpha-D-glucosamine <=> UDP-N-acetyl-3-(1-carboxyvinyl)-D-glucosamine + Orthophosphate (R00660, EC 2.5.1.7). Catalysed by UDP-N-acetylglucosamine 1-carboxyvinyltransferase: murA (SPPYR_2648).
(6) UDP-N-acetyl-3-(1-carboxyvinyl)-D-glucosamine => UDP-N-acetylmuramate. UDP-N-acetylmuramate + NAD+ <=> UDP-N-acetyl-3-(1-carboxyvinyl)-D-glucosamine + NADH + H+ (R03191, EC 1.3.1.98). Catalysed by UDP-N-acetylmuramate dehydrogenase: murB (SPPYR_0913). Alternatively: UDP-N-acetylmuramate + NADP+ <=> UDP-N-acetyl-3-(1-carboxyvinyl)-D-glucosamine + NADPH + H+ (R03192, EC 1.3.1.98). Catalysed by UDP-N-acetylmuramate dehydrogenase: murB.

[GDP-Man biosynthesis, Fru-6P => GDP-Man (module M01000, complete in this genome)]
(1) D-Fructose 6-phosphate <=> D-Mannose 6-phosphate. D-Mannose 6-phosphate <=> D-Fructose 6-phosphate (R00772, EC 5.3.1.8). Catalysed by mannose-6-phosphate isomerase: SPPYR_1638, SPPYR_2909.
(2) D-Mannose 6-phosphate <=> D-Mannose 1-phosphate (R01818, EC 5.4.2.8). Catalysed by phosphomannomutase: exoC (SPPYR_3743).
(3) D-Mannose 1-phosphate => GDP-mannose. GTP + D-Mannose 1-phosphate <=> Diphosphate + GDP-mannose (R00885, EC 2.7.7.13). Catalysed by mannose-1-phosphate guanylyltransferase: SPPYR_2146.

[UDP-GlcA/GalA biosynthesis, UDP-Glc => UDP-GlcA => UDP-GalA (module M00999, complete in this genome)]
(1) UDP-glucose => UDP-glucuronate. UDP-glucose + H2O + 2 NAD+ <=> UDP-glucuronate + 2 NADH + 2 H+ (R00286, EC 1.1.1.22). Catalysed by UDPglucose 6-dehydrogenase: ugd (SPPYR_1665), rkpK (SPPYR_3000).
(2) UDP-glucuronate <=> UDP-D-galacturonate (R01385, EC 5.1.3.6). Catalysed by UDP-glucuronate 4-epimerase: lspL (SPPYR_1659), capI (SPPYR_1673), lspL (SPPYR_3001).

[UDP-ManNAcA biosynthesis, UDP-GlcNAc => UDP-ManNAcA (module M01014, complete in this genome)]
(1) UDP-N-acetyl-alpha-D-glucosamine <=> UDP-N-acetyl-D-mannosamine (R00420, EC 5.1.3.14). Catalysed by UDP-N-acetylglucosamine 2-epimerase (non-hydrolysing): rffE (SPPYR_1640).
(2) UDP-N-acetyl-D-mannosamine => UDP-N-acetyl-D-mannosaminouronate. UDP-N-acetyl-D-mannosamine + 2 NAD+ + H2O <=> UDP-N-acetyl-D-mannosaminouronate + 2 NADH + 2 H+ (R03317, EC 1.1.1.336). Catalysed by UDP-N-acetyl-D-mannosaminuronic acid dehydrogenase: rffD (SPPYR_1639).

[UDP-ManNAc3NAcA biosynthesis, UDP-GlcNAc => UDP-ManNAc3NAcA (module M01035, partly present)]
(1) UDP-N-acetyl-alpha-D-glucosamine => UDP-N-acetyl-2-amino-2-deoxy-D-glucuronate. UDP-N-acetyl-alpha-D-glucosamine + 2 NAD+ + H2O <=> UDP-N-acetyl-2-amino-2-deoxy-D-glucuronate + 2 NADH + 2 H+ (R00421, EC 1.1.1.136). Catalysed by UDP-N-acetyl-D-glucosamine dehydrogenase: wbpA (SPPYR_1647).
(2) UDP-N-acetyl-2-amino-2-deoxy-D-glucuronate => UDP-2-acetamido-2-deoxy-alpha-D-ribo-hex-3-uluronate. Reaction R10140. No gene is listed for this step.
(3) UDP-2-acetamido-2-deoxy-alpha-D-ribo-hex-3-uluronate => UDP-2-acetamido-3-amino-2,3-dideoxy-alpha-D-glucuronate. UDP-2-acetamido-2-deoxy-alpha-D-ribo-hex-3-uluronate + L-Glutamate <=> UDP-2-acetamido-3-amino-2,3-dideoxy-alpha-D-glucuronate + 2-Oxoglutarate (R10141, EC 2.6.1.98). Catalysed by UDP-2-acetamido-2-deoxy-ribo-hexuluronate aminotransferase: wbpE (SPPYR_1650).
(4) UDP-2-acetamido-3-amino-2,3-dideoxy-alpha-D-glucuronate => UDP-2,3-diacetamido-2,3-dideoxy-alpha-D-glucuronate. Acetyl-CoA + UDP-2-acetamido-3-amino-2,3-dideoxy-alpha-D-glucuronate <=> CoA + UDP-2,3-diacetamido-2,3-dideoxy-alpha-D-glucuronate (R10100, EC 2.3.1.201). Catalysed by UDP-2-acetamido-3-amino-2,3-dideoxy-glucuronate N-acetyltransferase: wbpD (SPPYR_1649).
(5) UDP-2,3-diacetamido-2,3-dideoxy-alpha-D-glucuronate <=> UDP-2,3-diacetamido-2,3-dideoxy-alpha-D-mannuronate (R09600, EC 5.1.3.23). Catalysed by UDP-GlcNAc3NAcA epimerase: wbpI (SPPYR_1658).

[UDP-Glc biosynthesis, Glc => UDP-Glc (module M00549, partly present)]
(1) alpha-D-Glucose => alpha-D-Glucose 6-phosphate. ATP + alpha-D-Glucose <=> ADP + alpha-D-Glucose 6-phosphate (R01786, EC 2.7.1.2). Catalysed by glucokinase: glk (SPPYR_1768).
(2) alpha-D-Glucose 6-phosphate => D-Glucose 1-phosphate. Reaction R00959. No gene is listed for this step.
(3) D-Glucose 1-phosphate => UDP-glucose. UTP + D-Glucose 1-phosphate <=> Diphosphate + UDP-glucose (R00289, EC 2.7.7.9). Catalysed by UTP--glucose-1-phosphate uridylyltransferase: exoN (SPPYR_2785), exoN (SPPYR_2997).

[UDP-MurNAc biosynthesis, anhMurNAc => UDP-MurNAc (module M00996, partly present)]
(1) 1,6-Anhydro-N-acetyl-beta-muramate => N-Acetylmuramic acid 6-phosphate. Reaction R12755. No gene is listed for this step.
(2) N-Acetylmuramic acid 6-phosphate => N-Acetylmuramate. Reaction R11785. No gene is listed for this step.
(3) N-Acetylmuramate => N-Acetylmuramic acid alpha-1-phosphate. N-Acetylmuramate + ATP <=> N-Acetylmuramic acid alpha-1-phosphate + ADP (R11024, EC 2.7.1.221). Catalysed by N-acetylmuramate 1-kinase: SPPYR_0164.
(4) N-Acetylmuramic acid alpha-1-phosphate => UDP-N-acetylmuramate. N-Acetylmuramic acid alpha-1-phosphate + UTP <=> UDP-N-acetylmuramate + Diphosphate (R11025, EC 2.7.7.99). Catalysed by N-acetyl-alpha-D-muramate 1-phosphate uridylyltransferase: SPPYR_0165.

[Further reactions]
UDP-N-acetyl-alpha-D-glucosamine => UDP-2-acetamido-4-dehydro-2,6-dideoxyglucose. UDP-N-acetyl-alpha-D-glucosamine <=> UDP-2-acetamido-4-dehydro-2,6-dideoxyglucose + H2O (R10266, EC 4.2.1.135). Catalysed by UDP-N-acetylglucosamine 4,6-dehydratase: SPPYR_1663.
UDP-glucose <=> UDP-alpha-D-galactose (R00291, EC 5.1.3.2). Catalysed by UDP-glucose 4-epimerase: galE (SPPYR_1670), SPPYR_3340.
alpha-D-Glucose 6-phosphate <=> D-Fructose 6-phosphate (R13199, EC 5.3.1.9). Catalysed by glucose-6-phosphate isomerase: pgi (SPPYR_1879).
N-Acetyl-D-glucosamine => N-Acetyl-alpha-D-glucosamine 1-phosphate. N-Acetyl-D-glucosamine + ATP <=> N-Acetyl-alpha-D-glucosamine 1-phosphate + ADP (R08968, EC 2.7.1.162, 2.7.1.-). Catalysed by N-acetylmuramate 1-kinase: SPPYR_0164.
D-Fructose => D-Fructose 6-phosphate. ATP + D-Fructose <=> ADP + D-Fructose 6-phosphate (R00760, EC 2.7.1.4). Catalysed by fructokinase: SPPYR_2901.

[Modules complete in this genome]
UDP-GlcNAc biosynthesis, prokaryotes, Fru-6P => UDP-GlcNAc (M00909)
UDP-MurNAc biosynthesis, Fru-6P => UDP-MurNAc (M00995)
UDP-GlcA/GalA biosynthesis, UDP-Glc => UDP-GlcA => UDP-GalA (M00999)
UDP-ManNAcA biosynthesis, UDP-GlcNAc => UDP-ManNAcA (M01014)
GDP-Man biosynthesis, Fru-6P => GDP-Man (M01000)
